One subsystem of target_model_Cluster24_nrps (kaist-sbml/gem), a genome-scale metabolic model of an organism or community that the file does not name: 7 reactions and 5 genes.

reaction | equation | compartment | EC | gene rule | PMID
protein-N(pi)-phosphohistidine:salicin 6-phosphotransferase | salicin + Protein ⇌ Protein + Salicin 6-phosphate | cytoplasm | - | SVEN_RS20130 or SVEN_RS04730 | -
protein-N(pi)-phosphohistidine:D-glucose 6-phosphotransferase | D-Glucose + Protein ⇌ alpha-D-Glucose + Protein | cytoplasm | - | SVEN_RS20130 or SVEN_RS04730 | -
protein-N(pi)-phosphohistidine:arbutin 6-phosphotransferase | alpha-Arbutin + Protein ⇌ Protein + arbutin 6-phosphate | cytoplasm | - | SVEN_RS20130 or SVEN_RS04730 | -
alpha-D-Glucose 6-phosphate ketol-isomerase | alpha-D-Glucose ⇌ beta-D-glucose 6-phosphate(2-) | cytoplasm | - | SVEN_RS13675 | -
beta-D-Glucose 6-phosphate ketol-isomerase | beta-D-fructofuranose 6-phosphate(2-) ⇌ beta-D-glucose 6-phosphate(2-) | cytoplasm | - | SVEN_RS13675 | -
alpha-D-Glucose 6-phosphate ketol-isomerase | beta-D-fructofuranose 6-phosphate(2-) ⇌ alpha-D-Glucose | cytoplasm | - | SVEN_RS13675 | -
D-glucose 1-epimerase | beta-D-Glucose ⇌ alpha-D-glucose | cytoplasm | - | SVEN_RS16890 or SVEN_RS33300 | -

Genes: SVEN_RS20130, SVEN_RS04730, SVEN_RS16890, SVEN_RS33300, SVEN_RS13675

Subsystem: Glycolysis / Gluconeogenesis